A KEGG organism pathway
Organism: Pseudonocardia sp. HH130630-07 (Prokaryotes > Bacteria > Actinomycetota > Pseudonocardia)
Projected from a reference pathway through KEGG orthologs, so not all of it need apply to this organism.
Only part of this genome's gene assignments is listed here.

Reactions:
- 2-Amino-2-deoxyisochorismate => (5S,6S)-6-Amino-5-hydroxycyclohexa-1,3-diene-1-carboxylate. 2-Amino-2-deoxyisochorismate + H2O <=> (5S,6S)-6-Amino-5-hydroxycyclohexa-1,3-diene-1-carboxylate + Pyruvate (R11463, EC 3.3.2.15). Catalysed by trans-2,3-dihydro-3-hydroxyanthranilic acid synthase: AFB00_28930.
- (5S,6S)-6-Amino-5-hydroxycyclohexa-1,3-diene-1-carboxylate <=> (1R,6S)-6-Amino-5-oxocyclohex-2-ene-1-carboxylate (R09707, EC 5.3.3.17). Catalysed by trans-2,3-dihydro-3-hydroxyanthranilate isomerase: AFB00_06150.
- (1R,6S)-6-Amino-5-oxocyclohex-2-ene-1-carboxylate => (1R,5aS,6R)-4a-Hydroxy-1,4,4a,5,5a,6,9,10a-octahydrophenazine-1,6-dicarboxylate. 2 (1R,6S)-6-Amino-5-oxocyclohex-2-ene-1-carboxylate <=> (1R,5aS,6R)-4a-Hydroxy-1,4,4a,5,5a,6,9,10a-octahydrophenazine-1,6-dicarboxylate + H2O (R11568). Catalysed by phenazine biosynthesis protein: AFB00_28940.
- (1R,5aS,6R)-4a-Hydroxy-1,4,4a,5,5a,6,9,10a-octahydrophenazine-1,6-dicarboxylate => (1R,6R)-1,4,5,5a,6,9-Hexahydrophenazine-1,6-dicarboxylate. (1R,5aS,6R)-4a-Hydroxy-1,4,4a,5,5a,6,9,10a-octahydrophenazine-1,6-dicarboxylate <=> (1R,6R)-1,4,5,5a,6,9-Hexahydrophenazine-1,6-dicarboxylate + H2O (R11569). Catalysed by phenazine biosynthesis protein: AFB00_28940.
- Chorismate => Anthranilate. Chorismate + L-Glutamine <=> Anthranilate + Pyruvate + L-Glutamate (R00986, EC 4.1.3.27). Catalysed by anthranilate synthase component I: AFB00_00465.

This pathway is Phenazine biosynthesis - Pseudonocardia sp. HH130630-07.
KEGG pathway phh00405
Class: Metabolism > Biosynthesis of other secondary metabolites
